SRR9205581.asm1 (Gibbons-Lab/2021_microbiome_course_data): Heavy Metal Tolerance
Organism: an organism or community that the file does not name
4 reactions and 1 gene.
The model file names no subsystems; reactions are grouped by the subsystem or pathway that their identifiers have in BiGG, VMH, KEGG or MetaCyc, so a group may be only a fragment of its pathway.

reaction | equation | compartment | EC | gene rule | PMID
Cadmium  Cd2  transport out via proton antiport  cytosolexternal | Cadmium [cytosol] + H+ [periplasm] -> Cadmium [extracellular space] + H+ [cytosol] | several | - | k141_32_21 | -
Cadmium  Cd2  transport out via proton antiport  periplasmexternal | Cadmium [periplasm] + H+ [periplasm] -> Cadmium [extracellular space] + H+ [cytosol] | several | - | k141_32_21 | -
Zinc  Zn2  transport out via proton antiport  cytosolexternal | H+ [periplasm] + Zinc [cytosol] -> H+ [cytosol] + Zinc [extracellular space] | several | - | k141_32_21 | -
Zinc  Zn2  transport out via proton antiport  periplasmexternal | H+ [periplasm] + Zinc [periplasm] -> H+ [cytosol] + Zinc [extracellular space] | several | - | k141_32_21 | -